filtered-Reactions.tbl (DriesClose/Validation-PaRMMoSaHN): genome-scale metabolic model of an organism or community that the file does not name (continued)
- 2,4-dinitrotoluene degradation: 3, 3
- 1,2-propanediol biosynthesis from lactate (engineered): 3, 2
- formate assimilation into 5,10-methylenetetrahydrofolate: 3, 2
- aliphatic glucosinolate biosynthesis, side chain elongation cycle: 3, 1
- phosphatidylcholine biosynthesis I: 3, 1
- plasmalogen biosynthesis I (aerobic): 3, 1
- type IV lipoteichoic acid biosynthesis (S. pneumoniae): 3, 1
- cell-surface glycoconjugate-linked phosphocholine biosynthesis: 3, 1
- galactitol degradation: 3, 2
- N-acetyl-D-galactosamine degradation: 3, 2
- D-galactosamine and N-acetyl-D-galactosamine degradation: 3, 2
- L-alanine biosynthesis I: 3, 1
- L-isoleucine biosynthesis V: 3, 1
- L-valine degradation III (oxidative Stickland reaction): 3, 1
- PWY-8184: 3, 1
- L-leucine degradation V (oxidative Stickland reaction): 3, 1
- inosine-5'-phosphate biosynthesis I: 3, 2
- inosine-5'-phosphate biosynthesis II: 3, 2
- phosphopantothenate biosynthesis III (archaebacteria): 3, 2
- D-arabinose degradation I: 3, 4
- D-fructuronate degradation: 3, 9
- 3,6-anhydro-alpha-L-galactopyranose degradation: 3, 3
- trehalose biosynthesis IV: 3, 2
- stellatic acid biosynthesis: 3, 1
- L-idonate degradation: 3, 3
- L-homoserine biosynthesis: 3, 3
- D-xylose degradation IV: 3, 4
- pyrimidine deoxyribonucleosides degradation: 3, 1
- PYR-TO-BUT-NADPH: 3, 3
- dTDP-3-acetamido-3,6-dideoxy-alpha-D-glucose biosynthesis: 3, 7
- dTDP-alpha-D-mycaminose biosynthesis: 3, 7
- dTDP-4-O-demethyl-beta-L-noviose biosynthesis: 3, 5
- dTDP-L-daunosamine biosynthesis: 3, 5
- dTDP-sibirosamine biosynthesis: 3, 5
- cyanide detoxification I: 3, 3
- cyanide degradation: 3, 3
- phosphopantothenate biosynthesis II: 3, 1
- 1,4-dichlorobenzene degradation: 3, 3
- gamma-hexachlorocyclohexane degradation: 3, 3
- resorcinol degradation: 3, 3
- pentachlorophenol degradation: 3, 3
- 4-nitrophenol degradation II: 3, 3
- 4-sulfocatechol degradation: 3, 3
- 3,5-dichlorocatechol degradation: 3, 3
- 4-chlorocatechol degradation: 3, 3
- 3-chlorocatechol degradation I (ortho): 3, 3
- 4,5-dichlorocatechol degradation: 3, 3
- 3,4,6-trichlorocatechol degradation: 3, 3
- chlorosalicylate degradation: 3, 3
- 2,4,6-trichlorophenol degradation: 3, 3
- 3-chlorocatechol degradation II (ortho): 3, 3
- 2,4,5-trichlorophenoxyacetate degradation: 3, 3
- 4-aminophenol degradation: 3, 3
- gamma-resorcylate degradation II: 3, 3
- gamma-resorcylate degradation I: 3, 3
- L-arginine degradation IX (arginine:pyruvate transaminase pathway): 3, 7
- siroheme biosynthesis: 3, 1
- factor 430 biosynthesis: 3, 1
- coenzyme A biosynthesis III (archaea): 3, 1
- adenosylcobinamide-GDP biosynthesis from cobyrinate a,c-diamide: 3, 2
- L-ascorbate biosynthesis VI (engineered pathway): 3, 1
- menaquinol-8 biosynthesis: 3, 1
- menaquinol-7 biosynthesis: 3, 1
- menaquinol-9 biosynthesis: 3, 1
- menaquinol-6 biosynthesis: 3, 1
- menaquinol-10 biosynthesis: 3, 1
- menaquinol-11 biosynthesis: 3, 1
- menaquinol-12 biosynthesis: 3, 1
- menaquinol-13 biosynthesis: 3, 1
- menaquinol-4 biosynthesis I: 3, 1
- thioredoxin pathway: 3, 3
- PWY-8189: 3, 3
- PWY-8275: 3, 3
- glutathione-glutaredoxin redox reactions: 3, 1
- L-cysteine biosynthesis VII (from S-sulfo-L-cysteine): 3, 1
- lychnose and isolychnose biosynthesis: 2, 1
- stellariose and mediose biosynthesis: 2, 1
- oleandomycin activation/inactivation: 2, 12
- arsenate detoxification I: 2, 16
- PI-ABC-TRANS: 2, 16
- NA-F0F1ATPSYN: 2, 12
- coenzyme A biosynthesis II (eukaryotic): 2, 2
- polyphosphate metabolism: 2, 1
- flavin biosynthesis IV (mammalian): 2, 1
- ethylene biosynthesis I (plants): 2, 1
- L-methionine degradation I (to L-homocysteine): 2, 1
- S-adenosyl-L-methionine cycle II: 2, 1
- 2'-deoxymugineic acid phytosiderophore biosynthesis: 2, 1
- S-adenosyl-L-methionine salvage I: 2, 1
- S-adenosyl-L-methionine biosynthesis: 2, 1
- PWY-6151-GS: 2, 1
- spermine biosynthesis: 2, 2
- PWY-5386-1: 2, 2
- L-lactaldehyde degradation (aerobic): 2, 3
- lactate biosynthesis (archaea): 2, 3
- L-rhamnose degradation II: 2, 3
- hypoglycin biosynthesis: 2, 1
- L-threonine degradation V: 2, 1
- ketolysis: 2, 2
- mevalonate pathway II (archaea): 2, 2
- ketogenesis: 2, 2
- isoprene biosynthesis II (engineered): 2, 2
- mevalonate pathway III (archaea): 2, 2
- 2-deoxy-D-ribose degradation II: 2, 2
- mevalonate pathway IV (archaea): 2, 2
- mevalonate pathway I: 2, 2
- glutaminyl-tRNAgln biosynthesis via transamidation: 2, 2
- L-glutamine degradation I: 2, 2
- L-glutamate biosynthesis I: 2, 2
- D-galactarate degradation II: 2, 4
- L-arabinose degradation III: 2, 6
- D-xylose degradation III: 2, 6
- D-xylose degradation V: 2, 6
- L-lysine biosynthesis IV: 2, 4
- coenzyme B biosynthesis: 2, 4
- L-lysine biosynthesis V: 2, 4
- dZTP biosynthesis: 2, 1
- dissimilatory sulfate reduction I (to hydrogen sufide)): 2, 2
- sulfite oxidation III: 2, 2
- sulfate activation for sulfonation: 2, 2
- selenate reduction: 2, 2
- UTP and CTP dephosphorylation II: 2, 1
- (S)-reticuline biosynthesis I: 2, 2
- rosmarinic acid biosynthesis I: 2, 2
- L-tryptophan degradation VIII (to tryptophol): 2, 2
- L-tyrosine degradation II: 2, 2
- indole-3-acetate biosynthesis II: 2, 2
- 4-hydroxyphenylpyruvate biosynthesis: 2, 2
- atromentin biosynthesis: 2, 2
- indole-3-acetate biosynthesis VI (bacteria): 2, 2
- L-tyrosine degradation I: 2, 2
- L-tyrosine biosynthesis I: 2, 2
- L-histidine degradation V: 2, 3
- pyruvate fermentation to lactate: 2, 3
- 1,2-dichloroethane degradation: 2, 3
- L-carnitine degradation III: 2, 3
- pyruvate fermentation to acetate VIII: 2, 3
- 4-hydroxyphenylacetate degradation: 2, 3
- mannitol degradation I: 2, 1
- mannitol cycle: 2, 1
- chitin degradation I (archaea): 2, 1
- D-mannose degradation I: 2, 1
- mannitol biosynthesis: 2, 1
- PWY3O-1743: 2, 1
- urea degradation I: 2, 2
- nitrate reduction II (assimilatory): 2, 2
- trehalose degradation I (low osmolarity): 2, 4
- CDP-diacylglycerol biosynthesis II: 2, 1
- CDP-diacylglycerol biosynthesis I: 2, 1
- CDP-diacylglycerol biosynthesis III: 2, 1
- D-sorbitol degradation I: 2, 2
- PWY3: 2, 2
- pyruvate fermentation to propanoate I: 2, 5
- glycine biosynthesis I: 2, 1
- glycine betaine degradation II (mammalian): 2, 1
- L-methionine salvage from L-homocysteine: 2, 1
- CDP-4-dehydro-3,6-dideoxy-D-glucose biosynthesis: 2, 4
- acridone alkaloid biosynthesis: 2, 4
- 4-hydroxy-2(1H)-quinolone biosynthesis: 2, 4
- glycerol degradation V: 2, 2
- PRPP biosynthesis: 2, 1
- ribose phosphorylation: 2, 2
- lactose and galactose degradation I: 2, 10
- nitric oxide biosynthesis II (mammals): 2, 2
- canavanine biosynthesis: 2, 2
- inosine-5'-phosphate biosynthesis III: 2, 2
- L-arginine degradation IV (arginine decarboxylase/agmatine deiminase pathway): 2, 2
- putrescine biosynthesis II: 2, 2
- formaldehyde oxidation VII (THF pathway): 2, 1
- 4-hydroxymandelate degradation: 2, 3
- 4-hydroxybenzoate biosynthesis IV (plants): 2, 3
- S-methyl-5'-thioadenosine degradation II: 2, 1
- 5'-deoxyadenosine degradation I: 2, 1
- Rapoport-Luebering glycolytic shunt: 2, 2
- alginate degradation: 2, 1
- 2-deoxy-D-glucose 6-phosphate degradation: 2, 2
- tetrahydrofolate biosynthesis II: 2, 1
- tetrahydrofolate salvage from 5,10-methenyltetrahydrofolate: 2, 2
- trans, trans-farnesyl diphosphate biosynthesis: 2, 1
- all-trans-farnesol biosynthesis: 2, 1
- bisabolene biosynthesis (engineered): 2, 1
- L-tyrosine biosynthesis II: 2, 2
- L-phenylalanine biosynthesis II: 2, 2
- L-tyrosine biosynthesis III: 2, 2
- L-carnitine biosynthesis: 2, 3
- choline biosynthesis III: 2, 1
- phosphatidylcholine biosynthesis II: 2, 1
- methyl phomopsenoate biosynthesis: 2, 1
- Entner-Doudoroff shunt: 2, 3
- fructose degradation: 2, 3
- pyrimidine deoxyribonucleosides salvage: 2, 1
- retinoate biosynthesis I: 2, 3
- L-lysine degradation III: 2, 4
- L-lysine degradation IV: 2, 4
- dipicolinate biosynthesis: 2, 5
- dTDP-3-acetamido-alpha-D-fucose biosynthesis: 2, 4
- dTDP-D-ravidosamine and dTDP-4-acetyl-D-ravidosamine biosynthesis: 2, 4
- dTDP-D-forosamine biosynthesis: 2, 4
- dTDP-D-desosamine biosynthesis: 2, 4
- dTDP-D-olivose, dTDP-D-oliose and dTDP-D-mycarose biosynthesis: 2, 4
- dTDP-L-olivose biosynthesis: 2, 4
- dTDP-L-mycarose biosynthesis: 2, 4
- dTDP-L-megosamine biosynthesis: 2, 4
- dTDP-D-beta-fucofuranose biosynthesis: 2, 4
- dTDP-N-acetylthomosamine biosynthesis: 2, 4
- dTDP-N-acetylviosamine biosynthesis: 2, 4
- dTDP-6-deoxy-alpha-D-allose biosynthesis: 2, 4
- dTDP-beta-L-4-epi-vancosamine biosynthesis: 2, 4
- dTDP-beta-L-digitoxose biosynthesis: 2, 4
- allantoin degradation to ureidoglycolate II (ammonia producing): 2, 1
- glycine betaine biosynthesis I (Gram-negative bacteria): 2, 3
- choline degradation I: 2, 3
- glycine betaine biosynthesis III (plants): 2, 3
- glycine betaine biosynthesis II (Gram-positive bacteria): 2, 3
- beta-alanine biosynthesis I: 2, 3
- beta-alanine biosynthesis IV: 2, 3
- dimethylsulfoniopropanoate biosynthesis I (Wollastonia): 2, 3
- dimethylsulfoniopropanoate biosynthesis II (Spartina): 2, 3
- calystegine biosynthesis: 2, 2
- L-arginine degradation VIII (arginine oxidase pathway): 2, 5
- morphine biosynthesis: 2, 1
- L-selenocysteine biosynthesis I (bacteria): 2, 2
- L-selenocysteine biosynthesis II (archaea and eukaryotes): 2, 2
- 4-nitrotoluene degradation II: 2, 3
- 4-chloronitrobenzene degradation: 2, 3
- 2-amino-3-carboxymuconate semialdehyde degradation to glutaryl-CoA: 2, 3
- 2-amino-3-carboxymuconate semialdehyde degradation to 2-hydroxypentadienoate: 2, 3
- 2-aminophenol degradation: 2, 3
- anthranilate degradation II (aerobic): 2, 1
- 2-aminoethylphosphonate biosynthesis: 2, 1
- adenosylcobalamin biosynthesis from adenosylcobinamide-GDP I: 2, 1
- adeninyl adenosylcobamide biosynthesis from adenosylcobinamide-GDP: 2, 1
- 2-methyladeninyl adenosylcobamide biosynthesis from adenosylcobinamide-GDP: 2, 1
- 5-methoxy-6-methylbenzimidazolyl adenosylcobamide biosynthesis from adenosylcobinamide-GDP: 2, 1
- 5-methoxybenzimidazolyl adenosylcobamide biosynthesis from adenosylcobinamide-GDP: 2, 1
- 5-methylbenzimidazolyl adenosylcobamide biosynthesis from adenosylcobinamide-GDP: 2, 1
- 5-hydroxybenzimidazolyl adenosylcobamide biosynthesis from adenosylcobinamide-GDP: 2, 1
- benzimidazolyl adenosylcobamide biosynthesis from adenosylcobinamide-GDP: 2, 1
- L-cysteine biosynthesis IX (Trichomonas vaginalis): 2, 1
- L-serine biosynthesis I: 2, 1
- L-arginine degradation II (AST pathway): 2, 3
- phytosterol biosynthesis (plants): 2, 3
- ergosterol biosynthesis I: 2, 3
- 24-epi-campesterol, fucosterol, and clionasterol biosynthesis (diatoms): 2, 3
- CMP-N-acetylneuraminate biosynthesis I (eukaryotes): 2, 3
- 4-toluenesulfonate degradation I: 2, 2
- atrazine degradation I (aerobic): 2, 1
- sulfolactate degradation II: 2, 2
- 4-coumarate degradation (anaerobic): 2, 3
- vanillin and vanillate degradation I: 2, 3
- vanillin and vanillate degradation II: 2, 3
- 4-coumarate degradation (aerobic): 2, 3
- trans-caffeate degradation (aerobic): 2, 3
- bacterial bioluminescence: 2, 1
- coenzyme M biosynthesis I: 2, 3
- adenosylcobinamideGDP salvage from cobinamide II: 2, 1
- candicidin biosynthesis: 2, 1
- nitrate reduction VIIIb (dissimilatory): 2, 9
- nitrogen fixation I (ferredoxin): 2, 4
- 4-amino-2-methyl-5-diphosphomethylpyrimidine biosynthesis: 2, 1
- glycogen biosynthesis II (from UDP-D-Glucose): 2, 1
- glycolate and glyoxylate degradation II: 2, 2
- glycolate and glyoxylate degradation III: 2, 2
- CDP-archaeol biosynthesis: 2, 2
- C25,25 CDP-archaeol biosynthesis: 2, 2
- coenzyme B/coenzyme M regeneration I (methanophenazine-dependent): 2, 1
- iso-bile acids biosynthesis II: 2, 1
- L-alanine biosynthesis III: 2, 3
- molybdopterin biosynthesis: 2, 3
- [2Fe-2S] iron-sulfur cluster biosynthesis: 2, 3
- tRNA-uridine 2-thiolation and selenation (bacteria): 2, 3
- bis(guanylyl molybdopterin) cofactor sulfurylation: 2, 3
- cytidylyl molybdenum cofactor sulfurylation: 2, 3
- LDH-ETF-PWY: 2, 4
- alkylnitronates degradation: 1, 2
- dipyrromethane cofactor biosynthesis: 1, 1
- L-glutamate biosynthesis IV: 1, 8
- ascorbate recycling (cytosolic): 1, 1
- L-glutamine degradation II: 1, 6
- cyanate degradation: 1, 3
- CO2 fixation into oxaloacetate (anaplerotic): 1, 3
- guadinomine B biosynthesis: 1, 1
- aminopropylcadaverine biosynthesis: 1, 1
- spermidine biosynthesis III: 1, 1
- L-glutamate biosynthesis III: 1, 6
- 5-oxo-L-proline metabolism: 1, 1
- trans-4-hydroxy-L-proline degradation II: 1, 3
- D-arabinose degradation III: 1, 3
- D-galacturonate degradation II: 1, 3
- D-glucarate degradation II: 1, 3
- D-glucuronate degradation II: 1, 3
- L-lyxonate degradation: 1, 3
- FeMo cofactor biosynthesis: 1, 2
- oxalate degradation IV: 1, 1
- ethylene biosynthesis III (microbes): 1, 2
- UDP-alpha-D-glucuronate biosynthesis (from UDP-glucose): 1, 2
- teichuronic acid biosynthesis (B. subtilis 168): 1, 2
- acetate and ATP formation from acetyl-CoA I: 1, 1
- pyruvate fermentation to acetate II: 1, 1
- glycine degradation (Stickland reaction): 1, 1
- glycine biosynthesis III: 1, 1
- L-alanine degradation I: 1, 2
- ansatrienin biosynthesis: 1, 2
- PWY-8072: 1, 2
- UDP-2,3-diacetamido-2,3-dideoxy-alpha-D-mannuronate biosynthesis: 1, 1
- UDP-N-acetyl-alpha-D-galactosaminuronate biosynthesis: 1, 1
- 6-hydroxymethyl-dihydropterin diphosphate biosynthesis III (Chlamydia): 1, 1
- L-asparagine degradation I: 1, 1
- PWY-8402: 1, 1
- PWY-8419: 1, 3
- roseoflavin biosynthesis: 1, 1
- L-arginine degradation X (arginine monooxygenase pathway): 1, 2
- L-serine biosynthesis II: 1, 1
- formaldehyde oxidation IV (thiol-independent): 1, 3
- L-alanine degradation II (to D-lactate): 1, 1
- vancomycin resistance I: 1, 1
- PWY-8274: 1, 1
- 4-aminobutanoate degradation IV: 1, 3
- N-methylpyrrolidone degradation: 1, 3
- nicotine degradation II (pyrrolidine pathway): 1, 3
- jadomycin biosynthesis: 1, 1
- L-cysteine degradation II: 1, 3
- benzoyl-CoA degradation I (aerobic): 1, 2
- adipate degradation: 1, 2
- phenylacetate degradation I (aerobic): 1, 2
- 3-oxoadipate degradation: 1, 2
- 4-methylcatechol degradation (ortho cleavage): 1, 2
- adipate biosynthesis: 1, 2
- glycerol-3-phosphate shuttle: 1, 1
- phosphatidate biosynthesis (yeast): 1, 1
- glycerol degradation I: 1, 1
- beta-alanine degradation I: 1, 2
- PWY-8120: 1, 2
- pyrimidine nucleobases salvage I: 1, 1
- prenylated FMNH2 biosynthesis: 1, 1
- glycerol degradation II: 1, 1
- 2-deoxy-D-ribose degradation I: 1, 3
- D-tagatose degradation: 1, 1
- L-histidine degradation IV: 1, 1
- imidazole-lactate degradation: 1, 1
- AC-BUT-COATRANS: 1, 4
- aldoxime degradation: 1, 1
- NAD biosynthesis III (from nicotinamide): 1, 1
- UDP-alpha-D-galacturonate biosynthesis I (from UDP-D-glucuronate): 1, 1
- L-ascorbate biosynthesis V (euglena, D-galacturonate pathway): 1, 1
- L-citrulline degradation: 1, 2
- L-ornithine degradation II (Stickland reaction): 1, 2
- PWY-8187: 1, 2
- UDP-beta-L-arabinose biosynthesis I (from UDP-alpha-D-xylose): 1, 2
- methylamine degradation II: 1, 1
- myo-inositol degradation I: 1, 1
- D-arabitol degradation: 1, 2
- xylitol degradation: 1, 2
- L-histidine degradation III: 1, 1
- mono-trans, poly-cis decaprenyl phosphate biosynthesis: 1, 1
- geranyl diphosphate biosynthesis: 1, 1
- (3S)-linalool biosynthesis: 1, 1
- linalool biosynthesis I: 1, 1
- ipsdienol biosynthesis: 1, 1
- viridicatumtoxin biosynthesis: 1, 1
- (3R)-linalool biosynthesis: 1, 1
- drosopterin and aurodrosopterin biosynthesis: 1, 2
- taurine biosynthesis I: 1, 1
- taurine degradation III: 1, 2
- 4-aminobenzoate biosynthesis: 1, 4
- chloramphenicol biosynthesis: 1, 4
- D-gluconate degradation: 1, 2
- sorbitol biosynthesis II: 1, 2
- L-threonine biosynthesis: 1, 1
- androgen biosynthesis: 1, 1
- backdoor pathway of androgen biosynthesis: 1, 1
- 11-oxyandrogens biosynthesis: 1, 1
- pentose phosphate pathway (oxidative branch) I: 1, 1
- geranylgeranyl diphosphate biosynthesis: 1, 1
- fusicoccin A biosynthesis: 1, 1
- plaunotol biosynthesis: 1, 1
- paspaline biosynthesis: 1, 1
- brassicicene C biosynthesis: 1, 1
- ophiobolin F biosynthesis: 1, 1
- rosmarinic acid biosynthesis II: 1, 3
- (S)-reticuline biosynthesis II: 1, 3
- ferrichrome A biosynthesis: 1, 1
- suberin monomers biosynthesis: 1, 1
- ferulate degradation: 1, 1
- ectoine biosynthesis: 1, 2
- 3-dehydroquinate biosynthesis II (archaea): 1, 2
- spermidine biosynthesis II: 1, 2
- norspermidine biosynthesis: 1, 2
- grixazone biosynthesis: 1, 2
- L-methionine biosynthesis IV: 1, 2
- cremeomycin biosynthesis: 1, 2
- PWY-6559-2: 1, 2
- DIBOA-glucoside biosynthesis: 1, 2
- gentisate degradation II: 1, 1
- D-xylose degradation VI: 1, 3
- L-arabinose degradation IV: 1, 3
- L-arabinose degradation V: 1, 3
- methylglyoxal degradation I: 1, 0
- phenylethylamine degradation I: 1, 3
- phenylethylamine degradation II: 1, 3
- styrene degradation: 1, 3
- phenylethanol degradation: 1, 3
- TYR-DEG-4HPAC: 1, 3
- catechol degradation to 2-hydroxypentadienoate II: 1, 3
- protocatechuate degradation III (para-cleavage pathway): 1, 3
- 4-amino-3-hydroxybenzoate degradation: 1, 3
- 2,3-dihydroxybenzoate degradation: 1, 3
- naphthalene degradation (aerobic): 1, 3
- carbaryl degradation: 1, 3
- (R,R)-butanediol degradation: 1, 1
- (R,R)-butanediol biosynthesis: 1, 1
- nicotinate degradation III: 1, 4
- 3-dehydroquinate biosynthesis I: 1, 1
- L-arginine degradation XII: 1, 2
- fucose degradation: 1, 1
- aminopropanol phosphate biosynthesis II: 1, 1
- 2,5-xylenol and 3,5-xylenol degradation: 1, 1
- 2-carboxy-1,4-naphthoquinol biosynthesis: 1, 1
- fosfomycin biosynthesis: 1, 0
- phosphinothricin tripeptide biosynthesis: 1, 0
- dehydrophos biosynthesis: 1, 0
- rhizocticin A and B biosynthesis: 1, 0
- phosalacine biosynthesis: 1, 0
- PWY-8067: 1, 0
- 2-aminoethylphosphonate degradation I: 1, 1
- 2-aminoethylphosphonate degradation II: 1, 1
- N-3-oxalyl-L-2,3-diaminopropanoate biosynthesis: 1, 3
- UDP-N,N'-diacetylbacillosamine biosynthesis: 1, 2
- CMP-diacetamido-8-epilegionaminic acid biosynthesis: 1, 2
- cyclohexanol degradation: 1, 3
- nylon-6 oligomer degradation: 1, 3
- clavulanate biosynthesis: 1, 1
- toluene degradation to benzoyl-CoA (anaerobic): 1, 2
- D-galactarate degradation I: 1, 1
- sulfoacetaldehyde degradation I: 1, 2
- L-lyxose degradation: 1, 3
- L-ascorbate degradation I (bacterial, anaerobic): 1, 3
- L-ascorbate degradation II (bacterial, aerobic): 1, 3
- aminopropanol phosphate biosynthesis I: 1, 1
- sulfoacetaldehyde degradation II: 1, 1
- pyridoxal 5'-phosphate biosynthesis II: 1, 2
- PWY66-429: 1, 3
- L-glutamate biosynthesis V: 1, 1
- hydrogen oxidation II (aerobic, NAD): 1, 2
- hydrogen production II: 1, 2
- nitrate reduction VI (assimilatory): 1, 1
- biotin biosynthesis from 8-amino-7-oxononanoate I: 1, 1
- biotin biosynthesis from 8-amino-7-oxononanoate II: 1, 1
- biotin biosynthesis from 8-amino-7-oxononanoate III: 1, 1
- PYR-ACCOA-FROX: 1, 3
- NADH to cytochrome bo oxidase electron transfer II: 1, 7
- NADH to cytochrome bd oxidase electron transfer II: 1, 7
- aerobic respiration II (cytochrome c) (yeast): 1, 7
- i antigen and I antigen biosynthesis: 1, 1
- queuosine biosynthesis: 1, 1
- queuosine biosynthesis III (queuosine salvage): 1, 1
- tetradecanoate biosynthesis (mitochondria): 1, 1
- L-cysteine biosynthesis II (tRNA-dependent): 1, 1
- galactolipid biosynthesis I: 1, 1
- galactolipid biosynthesis II: 1, 1
- gala-series glycosphingolipids biosynthesis: 1, 1
- nitrogen fixation II (flavodoxin): 1, 4
- pyruvate to cytochrome bo oxidase electron transfer: 1, 2
- pyruvate to cytochrome bd oxidase electron transfer: 1, 2
- cis-genanyl-CoA degradation: 1, 2
- nitrate reduction I (denitrification): 1, 2
- nitrate reduction III (dissimilatory): 1, 2
- nitrate reduction VIII (dissimilatory): 1, 2
- nitrate reduction IX (dissimilatory): 1, 2
- nitrate reduction VII (denitrification): 1, 2
- hydrogen production I: 1, 4
- INULIN-DEGRADATION: 1, 1
- choline degradation III: 1, 2
- 5,6-dimethylbenzimidazole biosynthesis II (anaerobic): 1, 1
- PWY-8095: 1, 1
- PWY-8096: 1, 1
- PWY-8097: 1, 1
- NADP-RED-FD-NADH: 1, 3
- NA-TRANSLOCATING-RNF: 1, 3
- (1,4)-beta-D-xylan degradation: 1, 2
- trehalose biosynthesis V: 1, 1

Biomass reaction Bacterial Gram-positive biomass reaction: 36.5027 H2O + 0.0051655 TPP + 0.0051655 Riboflavin + 41.3099 ATP + 0.0051655 NAD + 0.302882 L-Glutamate + 0.302882 L-Glutamine + 0.0051655 NADP + 0.0051655 CoA + 0.0434227 UTP + 0.0051655 FAD + 0.131708 L-Methionine + 0.0051655 S-Adenosyl-L-methionine + 0.25153 L-Serine + 0.065235 GTP + 0.172124 L-Aspartate + 0.310489 L-Alanine + 0.475006 Glycine + 0.37563 L-Lysine + 0.172124 L-Asparagine + 0.00729445 Sulfate + 0.224427 L-Arginine + 0.0401912 CTP + 0.063239 L-Tryptophan + 0.204457 L-Phenylalanine + 0.128855 L-Tyrosine + 0.0660919 L-Cysteine + 0.0051655 Tetrahydrofolate + 0.0051655 10-Formyltetrahydrofolate + 0.0051655 5-Methyltetrahydrofolate + 0.216819 L-Threonine + 0.403208 L-Leucine + 0.0142772 dATP + 0.0051655 Putrescine + 0.0950963 L-Histidine + 0.357086 L-Valine + 0.0277901 dGTP + 0.0051655 Spermidine + 0.0142772 TTP + 0.313818 L-Isoleucine + 0.0277901 dCTP + 0.0051655 GSH + 0.00729445 Co2+ + 0.0051655 Pyridoxal phosphate + 0.0051655 Heme + 0.00729445 Mn2+ + 0.00729445 Zn2+ + 0.186864 L-Proline + 0.00729445 fe3 + 0.0051655 ACP + 0.00729445 Ca2+ + 0.00729445 Cu2+ + 0.00729445 Fe2+ + 0.00729445 K+ + 0.00729445 Cl- + 0.00729445 Mg + 0.00868943 phosphatidylethanolamine dioctadecanoyl + 0.00868943 Diisoheptadecanoylphosphatidylethanolamine + 0.00868943 Dianteisoheptadecanoylphosphatidylethanolamine + 0.0051655 Calomide + 0.0051655 Siroheme + 0.00868943 Phosphatidylglycerol dioctadecanoyl + 0.00868943 Stearoylcardiolipin (B. subtilis) + 0.00868943 Diisoheptadecanoylphosphatidylglycerol + 0.00868943 Isoheptadecanoylcardiolipin (B. subtilis) + 0.00868943 Dianteisoheptadecanoylphosphatidylglycerol + 0.00868943 Anteisoheptadecanoylcardiolipin (B. subtilis) + 0.00189232 Bactoprenyl diphosphate + 0.00189232 tcam + 0.00189232 Peptidoglycan polymer (n subunits) + 0.00189232 glycerol teichoic acid (n=45), linked, unsubstituted + 0.00189232 glycerol teichoic acid (n=45), linked, D-ala substituted + 0.00189232 glycerol teichoic acid (n=45), linked, glucose substituted + 0.00189232 Stearoyllipoteichoic acid (n=24), linked, unsubstituted + 0.00189232 Isoheptadecanoyllipoteichoic acid (n=24), linked, unsubstituted + 0.00189232 Anteisoheptadecanoyllipoteichoic acid (n=24), linked, unsubstituted + 0.00189232 Stearoyllipoteichoic acid (n=24), linked, glucose substituted + 0.00189232 Isoheptadecanoyllipoteichoic acid (n=24), linked, glucose substituted + 0.00189232 Anteisoheptadecanoyllipoteichoic acid (n=24), linked, glucose substituted + 0.00189232 Stearoyllipoteichoic acid (n=24), linked, N-acetyl-D-glucosamine + 0.00189232 Isoheptadecanoyllipoteichoic acid (n=24), linked, N-acetyl-D-glucosamine + 0.00189232 Anteisoheptadecanoyllipoteichoic acid (n=24), linked, N-acetyl-D-glucosamine + 0.00189232 Stearoyllipoteichoic acid (n=24), linked, D-alanine substituted + 0.00189232 Isoheptadecanoyllipoteichoic acid (n=24), linked, D-alanine substituted + 0.00189232 Anteisoheptadecanoyllipoteichoic acid (n=24), linked, D-alanine substituted => 0.285899 PPi + 41.2497 Phosphate + 41.257 H+ + 41.257 ADP + 0.0051655 Dimethylbenzimidazole + 0.0051655 apo-ACP + 0.0051655 Cobinamide + 0.00756929 Peptidoglycan polymer (n-1 subunits) + Biomass